Riboflavin metabolism in Limosilactobacillus reuteri
Subsystem of Lreu_merged (Lactobacillus_reuteri_MM41A_GEM), a genome-scale metabolic model of Limosilactobacillus reuteri. It holds 3 reactions and 5 genes.
The model file names no subsystems; reactions are grouped by the subsystem or pathway that their identifiers have in BiGG, VMH, KEGG or MetaCyc, so a group may be only a fragment of its pathway.

1. GTP cyclohydrolase II
   GTP + 3 H2O => 2 5 Diamino 6 hydroxy 4 5 phosphoribosylamino pyrimidine + Formate + 2 H+ + Diphosphate  (cytosol)
   Genes: MBLCLPDI_00966
   MetaNetX MNXR100454

2. Diaminohydroxyphosphoribosylaminopyrimidine deaminase
   2 5 Diamino 6 hydroxy 4 5 phosphoribosylamino pyrimidine + H2O + H+ => 5-Amino-6-(5'-phosphoribosylamino)uracil + Ammonium  (cytosol)
   Genes: MBLCLPDI_00964
   MetaNetX MNXR97430

3. Acid phosphatase (FMN), EC 3.1.3.102, 3.1.3.2
   FMN + H2O => Phosphate + Riboflavin  (cytosol)
   Genes: b0446_missing or b3812_missing or MBLCLPDI_01058
   Rhea 35587, 35588; KEGG R00548; MetaNetX MNXR95393